One subsystem of Unconfirmed_Organism:___SEED_model (rprops/Ramlibacter--CW), a genome-scale metabolic model of an organism or community that the file does not name: 7 reactions and 7 genes.
The model file names no subsystems; reactions are grouped by the subsystem or pathway that their identifiers have in BiGG, VMH, KEGG or MetaCyc, so a group may be only a fragment of its pathway.

- GDP-mannose => H2O + GDP-4-dehydro-D-rhamnose in the cytosol_0. GDP mannose 4 6 hydro lyase GDP 4 dehydro 6 deoxy D mannose forming (EC 4.2.1.47), encoded by Ga0182881_111121.
- NADP + GDP-L-fucose <=> NADPH + H+ + GDP-4-dehydro-D-rhamnose in the cytosol_0. GDP-L-fucose:NADP+ 4-oxidoreductase (3,5-epimerizing) (EC 1.1.1.271), encoded by Ga0182881_111122.
- ATP + D-fructose-1-phosphate <=> ADP + H+ + D-fructose-1,6-bisphosphate in the cytosol_0. ATP:D-fructose-1-phosphate 6-phosphotransferase (EC 2.7.1.56), encoded by Ga0182881_113012.
- D-fructose-1-phosphate <=> Glycerone-phosphate + D-Glyceraldehyde in the cytosol_0. D-Fructose 1-phosphate D-glyceraldehyde-3-phosphate-lyase (EC 4.1.2.13), encoded by Ga0182881_106642.
- L-Rhamnulose 1-phosphate <=> Glycerone-phosphate + L-Lactaldehyde in the cytosol_0. L-Rhamnulose-1-phosphate lactaldehyde-lyase (EC 4.1.2.19), encoded by Ga0182881_10139 and Ga0182881_10139.
- NAD + Sorbitol <=> NADH + H+ + D-Fructose in the cytosol_0. D-Glucitol:NAD+ 2-oxidoreductase (EC 1.1.1.124, 1.1.1.138, 1.1.1.14), encoded by Ga0182881_106029.
- L-Rhamnose <=> L-Rhamnulose in the cytosol_0. L-Rhamnose ketol-isomerase (EC 5.3.1.14), encoded by Ga0182881_101311 or Ga0182881_101311.

Subsystem: Fructose and mannose metabolism